Histidine metabolism in an organism or community that the file does not name
Subsystem of Model Exported from COBRA Toolbox (emilpaulitz/PCM), a genome-scale metabolic model of an organism or community that the file does not name. It holds 8 reactions and 5 genes.

1. 1-(5-phospho-D-ribosyl)-ATP:diphosphate phospho-alpha-D-ribosyl-transferase, EC 2.4.2.17
   Diphosphate, Pyrophosphate + 1-(5-Phospho-D-ribosyl)-ATP ⇌ Adenosine 5-triphosphate + 6 H+, proton + 5-Phosphoribosyl 1-pyrophosphate  (chloroplast)
   Genes: ATAre_1_1G18630

2. 5-Amino-2-oxopentanoate:2-oxoglutarate aminotransferase, EC 2.6.1.9
   alpha-Ketoglutarate, 2-Oxoglutarate + H+, proton + L-Histidinol phosphate ⇌ Glutamate + 3-(Imidazol-4-yl)-2-oxopropyl phosphate  (chloroplast)
   Genes: ATAre_1_1G63270

3. L-histidinol-phosphate phosphohydrolase, EC 3.1.3.15
   H2O, water + L-Histidinol phosphate → Orthophosphate + 2 H+, proton + L-histidinol  (chloroplast)

4. D-erythro-1-(Imidazol-4-yl)glycerol 3-phosphate hydro-lyase, EC 4.2.1.19
   D-erythro-1-(Imidazol-4-yl)glycerol 3-phosphate → H2O, water + 3-(Imidazol-4-yl)-2-oxopropyl phosphate  (chloroplast)
   Genes: ATAre_1_3G31510 or ATAre_1_4G21910

5. Phosphoribosyl-ATP pyrophosphohydrolase, EC 3.6.1.31
   H2O, water + 1-(5-Phospho-D-ribosyl)-ATP → Diphosphate, Pyrophosphate + 3 H+, proton + Phosphoribosyl-AMP  (chloroplast)

6. 1-(5-phospho-D-ribosyl)-AMP 1,6-hydrolase, EC 3.5.4.19
   H2O, water + Phosphoribosyl-AMP → 5-(5-Phospho-D-ribosylaminoformimino)-1-(5-phosphoribosyl)-imidazole-4-carboxamide  (chloroplast)

7. N-(5'-phospho-D-ribosylformimino)-5-amino-1- (5''-phospho-D-ribosyl)-4-imidazolecarboxamide ketol-isomerase;, EC 5.3.1.16
   5-(5-Phospho-D-ribosylaminoformimino)-1-(5-phosphoribosyl)-imidazole-4-carboxamide → N-(5'-Phospho-D-1'-ribulosylformimino)-5-amino-1-(5''-phospho-D-ribosyl)-4-imidazolecarboxamide  (chloroplast)

8. 5-[(5-phospho-1-deoxy-D-ribulos-1-ylamino)methylideneamino]-1-(5-phospho-beta-D-ribosyl)imidazole-4-carboxamide D-erythro-1-(imidazol-4-yl)glycerol 3-phosphate-lyase (L-glutamine-hydrolysing; 5-amino-1-(5-phospho-beta-D-ribosyl)imidazole-4-carboxamide-forming), EC 4.3.2.10
   Glutamine + N-(5'-Phospho-D-1'-ribulosylformimino)-5-amino-1-(5''-phospho-D-ribosyl)-4-imidazolecarboxamide → Glutamate + 3 H+, proton + D-erythro-1-(Imidazol-4-yl)glycerol 3-phosphate + 5-amino-1-(5-phospho-D-ribosyl)imidazole-4-carboxamide  (chloroplast)
   Genes: ATAre_1_4G33550

Genes: ATAre_1_1G18630, ATAre_1_1G63270, ATAre_1_3G31510, ATAre_1_4G21910, ATAre_1_4G33550